Phosphatidylethanolamine Biosynthesis PE(16:1(9Z)/20:4(8Z,11Z,14Z,17Z)) (SMP0082357, PW083375)

Organism: Bos taurus
Category: Metabolite Pathway / Metabolic
Propagated by homology from SMP0015189

Description
Phosphatidylethanolamines (PE) are a class of phospholipids that incorporate a phosphoric acid headgroup into a diacylglycerol backbone. They are the second most abundant phospholipid in eukaryotic cell membranes, and contrary to phosphatidylcholine, it is concentrated with phosphatidylserine in the cell membrane's inner leaflet. In the visualization, all enzymes that are dark green in colour are membrane-localized. The first pathway synthesizes phosphatidylethanolamine from ethanolamine via the Kennedy pathway. First, the cytosol-localized enzyme choline/ethanolamine kinase catalyzes the conversion of choline into phosphocholine. Second, choline-phosphate cytidylyltransferase, localized to the endoplasmic reticulum membrane, catalyzes the conversion of phosphocholine to CDP-choline. Last, choline/ethanolaminephosphotransferase catalyzes phosphatidylcholine biosynthesis from CDP-choline. It requires either magnesium or manganese ions as cofactors. Phosphatidylethanolamine is also synthesized from phosphatidylserine at the mitochondrial inner membrane by phosphatidylserine decarboxylase. Phosphatidylserine, itself, is synthesized using a base-exchange reaction with phosphatidylcholine. This reaction is catalyzed by phosphatidylserine synthase which is located in the endoplasmic reticulum membrane.

Proteins
Phosphatidylserine decarboxylase proenzyme, mitochondrial (PISD, Q58DH2); Ethanolamine-phosphate cytidylyltransferase (PCYT2, Q5EA75); Choline kinase alpha (CHKA, F1MI39); Phosphatidylserine synthase 1 (PTDSS1, Q2KHY9); Ethanolaminephosphotransferase 1 (SELENOI, Q17QM4)

Metabolites
Adenosine diphosphate; Adenosine triphosphate; CDP-Ethanolamine; Carbon dioxide; Choline; Cytidine monophosphate; Cytidine triphosphate; DG(16:1(9Z)/20:4(8Z,11Z,14Z,17Z)/0:0); Ethanolamine; Hydrogen Ion; L-Serine; O-Phosphoethanolamine; PC(16:1(9Z)/20:4(8Z,11Z,14Z,17Z)); PE(16:1(9Z)/20:4(8Z,11Z,14Z,17Z)); PS(16:1(9Z)/20:4(8Z,11Z,14Z,17Z)); Pyrophosphate

Reactions and transport
1. PC(16:1(9Z)/20:4(8Z,11Z,14Z,17Z)) + L-Serine => PS(16:1(9Z)/20:4(8Z,11Z,14Z,17Z)) + Choline; enzyme: Phosphatidylserine synthase 1 (PTDSS1); EC 2.7.8.-
2. Transport: PS(16:1(9Z)/20:4(8Z,11Z,14Z,17Z)) [Endoplasmic Reticulum Membrane] => PS(16:1(9Z)/20:4(8Z,11Z,14Z,17Z)) [Mitochondrial Inner Membrane]
3. PS(16:1(9Z)/20:4(8Z,11Z,14Z,17Z)) => Carbon dioxide + PE(16:1(9Z)/20:4(8Z,11Z,14Z,17Z)); enzyme: Phosphatidylserine decarboxylase proenzyme, mitochondrial (PISD)
4. Transport: PE(16:1(9Z)/20:4(8Z,11Z,14Z,17Z)) [Endoplasmic Reticulum Membrane] => PE(16:1(9Z)/20:4(8Z,11Z,14Z,17Z)) [Mitochondrial Inner Membrane]
5. Ethanolamine + Adenosine triphosphate => Adenosine diphosphate + Hydrogen Ion + O-Phosphoethanolamine; enzyme: Choline kinase alpha (CHKA); EC 2.7.1.82
6. Cytidine triphosphate + O-Phosphoethanolamine => CDP-Ethanolamine + Pyrophosphate; enzyme: Ethanolamine-phosphate cytidylyltransferase (PCYT2); EC 2.7.7.14
7. CDP-Ethanolamine + DG(16:1(9Z)/20:4(8Z,11Z,14Z,17Z)/0:0) => Cytidine monophosphate + PE(16:1(9Z)/20:4(8Z,11Z,14Z,17Z)); enzyme: Ethanolaminephosphotransferase 1 (SELENOI)

Linked pathways
Phosphatidylcholine Biosynthesis via PC(16:1(9Z)/20:4(8Z,11Z,14Z,17Z))

References
PMID 19393038, PMID 16305752, PMID 6859873